One subsystem of AGORA2 Bacillus cereus K 5975c, a genome-scale metabolic model of Bacillus cereus K 5975c, version 2.01: 5 reactions and 9 genes.

reaction | equation | compartment | EC | gene rule | PMID
Propanoate:CoA ligase (AMP-forming) irreversible | ATP + H+ + Propionate → Propinol adenylate + Diphosphate | cytosol | - | IGY_RS04495 | -
Propinol Adenylate:Coa Ligase (AMP-Forming) Ec:6.2.1.17 Ec:6.2.1.1 | Propinol adenylate + CoA ⇌ AMP + H+ + Propanoyl-CoA | cytosol | 6.2.1.17 | IGY_RS04495 | -
ATP:(R)-Glycerate 3-Phosphotransferase Ec:2.7.1.31 | ATP + D-glycerate → 3-Phospho-D-glycerate + ADP + H+ | cytosol | 2.7.1.31 | IGY_RS25875 or IGY_RS16835 or WP_000869595.1 or IGY_RS29965 or IGY_RS20790 or IGY_RS23680 or IGY_RS14285 | -
Isocitrate:NADP+ Oxidoreductase (Decarboxylating) Ec:1.1.1.42 | Isocitrate + NADP+ ⇌ oxalatosuccinate(3-) + H+ + NADPH | cytosol | 1.1.1.42 | IGY_RS04840 | -
Oxalosuccinate:NADP+ Oxidoreductase (Decarboxylating) Ec:1.1.1.42 | oxalatosuccinate(3-) + H+ → 2-Oxoglutarate + CO2 | cytosol | 1.1.1.42 | IGY_RS04840 | -

Subsystem: Unassigned